One subsystem of Lactobacillus mucosae LM1 (Tjmoutinho/Lactobacillus), a genome-scale metabolic model of Limosilactobacillus mucosae LM1: 4 reactions and 2 genes.
The model file names no subsystems; reactions are grouped by the subsystem or pathway that their identifiers have in BiGG, VMH, KEGG or MetaCyc, so a group may be only a fragment of its pathway.

- H2O + NAD + Geranial <=> NADH + 2 H+ + Geranic acid in the cytosol. rxn07875 (EC 1.2.1.-, 1.2.1.86), encoded by 1130798_._5_._peg_._951.
- H2O + NAD + (R)-(+)-Citronellal <=> NADH + 2 H+ + Citronellate in the cytosol. rxn07876 (EC 1.2.1.-), encoded by 1130798_._5_._peg_._951.
- H2O + NAD + (S)-(-)-Citronellal <=> NADH + 2 H+ + Citronellate in the cytosol. rxn07885 (EC 1.2.1.-), encoded by 1130798_._5_._peg_._951.
- NAD + 3-Hydroxy-5-methylhex-4-enoyl-CoA <=> NADH + H+ + 5-Methyl-3-oxo-4-hexenoyl-CoA in the cytosol. 3-hydroxy-5-methylhex-4-enoyl-CoA:NAD+ oxidoreductase (EC 1.1.1.35), encoded by 1130798_._5_._peg_._843.

Genes: 1130798_._5_._peg_._951, 1130798_._5_._peg_._843

Subsystem: Geraniol degradation